Pentose phosphate pathway in an organism or community that the file does not name
Subsystem of SRR9220159.asm1 (Gibbons-Lab/2021_microbiome_course_data), a genome-scale metabolic model of an organism or community that the file does not name. It holds 15 reactions and 27 genes.
The model file names no subsystems; reactions are grouped by the subsystem or pathway that their identifiers have in BiGG, VMH, KEGG or MetaCyc, so a group may be only a fragment of its pathway.

1. Glucose 6-phosphate dehydrogenase, EC 1.1.1.363, 1.1.1.49
   D-Glucose 6-phosphate + Nicotinamide adenine dinucleotide phosphate <=> 6-phospho-D-glucono-1,5-lactone + H+ + Nicotinamide adenine dinucleotide phosphate - reduced  (cytosol)
   Genes: k141_101_56

2. 6-phosphogluconolactonase, EC 3.1.1.31
   6-phospho-D-glucono-1,5-lactone + H2O => 6-Phospho-D-gluconate + H+  (cytosol)
   Genes: k141_101_56 or k141_22_61 or k141_23_3 or k141_93_18

3. 6-phosphogluconate dehydratase, EC 4.2.1.12
   6-Phospho-D-gluconate => 2-Dehydro-3-deoxy-D-gluconate 6-phosphate + H2O  (cytosol)
   Genes: k141_100_16 or k141_101_55 or k141_113_8

4. 2-dehydro-3-deoxy-phosphogluconate aldolase, EC 4.1.2.14, 4.1.2.55
   2-Dehydro-3-deoxy-D-gluconate 6-phosphate => Glyceraldehyde 3-phosphate + Pyruvate  (cytosol)
   Genes: k141_101_54 or k141_26_23

5. Transaldolase, EC 2.2.1.2
   Glyceraldehyde 3-phosphate + Sedoheptulose 7-phosphate <=> D-Erythrose 4-phosphate + D-Fructose 6-phosphate  (cytosol)
   Genes: k141_235_96 or k141_253_74 or k141_42_51

6. Sedoheptulose 1,7-bisphosphate D-glyceraldehyde-3-phosphate-lyase, EC 4.1.2.13
   Sedoheptulose 1,7-bisphosphate <=> Dihydroxyacetone phosphate + D-Erythrose 4-phosphate  (cytosol)
   Genes: k141_206_45 or k141_258_24 or k141_54_50 or k141_88_67

7. Transketolase, EC 2.2.1.1
   D-Erythrose 4-phosphate + D-Xylulose 5-phosphate <=> D-Fructose 6-phosphate + Glyceraldehyde 3-phosphate  (cytosol)
   Genes: k141_206_30 or k141_42_50

8. Transketolase, EC 2.2.1.1
   Alpha-D-Ribose 5-phosphate + D-Xylulose 5-phosphate <=> Glyceraldehyde 3-phosphate + Sedoheptulose 7-phosphate  (cytosol)
   Genes: k141_206_30 or k141_42_50

9. Phosphofructokinase (s7p), EC 2.7.1.11
   ATP + Sedoheptulose 7-phosphate => ADP + H+ + Sedoheptulose 1,7-bisphosphate  (cytosol)
   Genes: k141_235_66

10. Sedoheptulose-bisphosphatase, EC 3.1.3.11, 3.1.3.37
   H2O + Sedoheptulose 1,7-bisphosphate => Phosphate + Sedoheptulose 7-phosphate  (cytosol)
   Genes: k141_235_75

11. Phosphogluconate dehydrogenase, EC 1.1.1.351, 1.1.1.44
   6-Phospho-D-gluconate + Nicotinamide adenine dinucleotide phosphate => CO2 + Nicotinamide adenine dinucleotide phosphate - reduced + D-Ribulose 5-phosphate  (cytosol)
   Genes: k141_114_2 or k141_88_53

12. Ribulose 5-phosphate 3-epimerase, EC 5.1.3.1
   D-Ribulose 5-phosphate <=> D-Xylulose 5-phosphate  (cytosol)
   Genes: k141_140_36 or k141_24_42

13. Ribose-5-phosphate isomerase, EC 5.3.1.6
   Alpha-D-Ribose 5-phosphate <=> D-Ribulose 5-phosphate  (cytosol)
   Genes: k141_140_31 or k141_206_58

14. Glucose 6 phosphate isomerase, EC 5.1.3.15, 5.3.1.9
   D-Glucose 6-phosphate <=> Beta D glucose 6 phosphate  (cytosol)
   Genes: k141_140_102

15. Beta-D-Glucose-6-phosphate NADP+ 1-oxoreductase, EC 1.1.1.363, 1.1.1.49
   Beta D glucose 6 phosphate + Nicotinamide adenine dinucleotide phosphate => 6-phospho-D-glucono-1,5-lactone + H+ + Nicotinamide adenine dinucleotide phosphate - reduced  (cytosol)
   Genes: k141_101_56